L-ornithine biosynthesis I in Lachnobacterium bovis C6A12
Subsystem of Lachnobacterium_bovis_C6A12_[LacbovC6A12_FD]-draft (thh32/MiMiC2), a genome-scale metabolic model of Lachnobacterium bovis C6A12. It holds 6 reactions and 4 genes.

- H2O + N-Acetylornithine <-> Acetate + Ornithine in the cytosol. N2-Acetyl-L-ornithine amidohydrolase (EC 3.5.1.16), no gene assigned.
- H2O + N-Acetyl-L-citrulline <-> Acetate + Citrulline in the cytosol. N-acetyl-L-citrulline amidohydrolase (EC 3.5.1.16), no gene assigned.
- 2-Oxoglutarate + N-Acetylornithine <-> L-Glutamate + 2-Acetamido-5-oxopentanoate in the cytosol. N2-Acetyl-L-ornithine:2-oxoglutarate aminotransferase (EC 2.6.1.11, 2.6.1.69), encoded by scaffold00006_22287_23468.
- L-Glutamate + Acetyl-CoA -> H+ + CoA + N-Acetyl-L-glutamate in the cytosol. Acetyl-CoA:L-glutamate N-acetyltransferase (EC 2.3.1.1), encoded by scaffold00005_61884_63026.
- ATP + N-Acetyl-L-glutamate <-> ADP + n-acetylglutamyl-phosphate in the cytosol. ATP:N-acetyl-L-glutamate 5-phosphotransferase (EC 2.7.2.8), encoded by scaffold00006_21348_22184.
- Phosphate + NADP + 2-Acetamido-5-oxopentanoate <-> H+ + NADPH + n-acetylglutamyl-phosphate in the cytosol. N-acetyl-L-glutamate-5-semialdehyde:NADP+ 5-oxidoreductase (phosphrylating) (EC 1.2.1.38), encoded by scaffold00006_19700_20737.

Genes: scaffold00005_61884_63026, scaffold00006_22287_23468, scaffold00006_21348_22184, scaffold00006_19700_20737